One subsystem of AGORA2 Salmonella enterica subsp houtenae serovar 16 z4 z32 str RKS3027, a genome-scale metabolic model of Salmonella enterica subsp houtenae serovar 16 z4 z32 str RKS3027, version 2.01: 7 reactions and 10 genes.

reaction | equation | compartment | EC | gene rule | PMID
N-acetylglutamate synthase | Acetyl-CoA + L-glutamate => N-acetyl-L-glutamate(2-) + CoA + H+ | cytosol | 2.3.1.1 | 1240348.7.2855_1.peg | -
Acetylornithine deacetylase, reversible | N(2)-acetyl-L-ornithine + H2O <=> Acetate + Ornithine | cytosol | 3.5.1.14, 3.5.1.16 | 1240348.7.1159_10.peg or 1240348.7.2646_14.peg or 1240348.7.3427_8.peg | -
ornithine carbamoyltransferase | Carbamoyl phosphate + Ornithine <=> L-citrulline + H+ + phosphate | cytosol | 2.1.3.3 | 1240348.7.4196_21.peg or 1240348.7.4200_21.peg | -
Ornithine Decarboxylase | H+ + Ornithine => CO2 + Putrescine | cytosol | 4.1.1.17 | D088_RS1000000974950 or D088_RS1000000985265 | -
Spermidine Synthase | S-Adenosylmethioninamine + Putrescine => 5-Methylthioadenosine + H+ + Spermidine | cytosol | 2.5.1.16 | D088_RS1000000973115 | -
N-acetyl-g-glutamyl-phosphate reductase | 2-acetamido-5-oxopentanoate + NADP+ + phosphate <=> N-acetyl-L-gamma-glutamyl phosphate(3-) + H+ + NADPH | cytosol | 1.2.1.38 | 1240348.7.3889_5.peg | -
L-Glutamate 5-Semialdehyde Dehydratase (Spontaneous) | L-Glutamate 5-semialdehyde => 1-Pyrroline-5-carboxylate + H2O + H+ | cytosol | - | - | -

Genes: 1240348.7.2855_1.peg, 1240348.7.1159_10.peg, 1240348.7.2646_14.peg, 1240348.7.3427_8.peg, 1240348.7.3889_5.peg, 1240348.7.4196_21.peg, 1240348.7.4200_21.peg, D088_RS1000000974950, D088_RS1000000985265, D088_RS1000000973115

Subsystem: Urea cycle